SRR9275250.asm1 (Gibbons-Lab/2021_microbiome_course_data): Central Metabolism
Organism: an organism or community that the file does not name
4 reactions and 5 genes.
The model file names no subsystems; reactions are grouped by the subsystem or pathway that their identifiers have in BiGG, VMH, KEGG or MetaCyc, so a group may be only a fragment of its pathway.

- 3-Hydroxypropanal + H+ + NADH <-> 1,3-Propanediol + NAD+ in the cytosol. 1,3-propanediol dehydrogenase (EC 1.1.1.202), encoded by k141_28_94.
- 2 H+ [periplasm] + Menaquinone 8 [cytosol] + Succinate [cytosol] -> Fumarate [cytosol] + 2 H+ [cytosol] + Menaquinol 8 [cytosol]. Fumarate reductase / succinate dehydrogenase (irreversible) (periplasmic, membrane potential dissipating), encoded by k141_8_4 and k141_8_9.
- Myo-Inositol + NAD+ -> 2-Inosose + H+ + NADH in the cytosol. Inositol 2-dehydrogenase (EC 1.1.1.18), encoded by k141_28_51.
- ATP + Phosphate + Pyruvate -> AMP + H+ + Phosphoenolpyruvate + Diphosphate in the cytosol. Pyruvate,phosphate dikinase. (EC 2.7.9.1), encoded by k141_17_72.